EMBL GEMs Lactobacillus jensenii SNUV360: Inorganic Ion Transport and Metabolism
Organism: Lactobacillus jensenii SNUV360
21 reactions and 10 genes.
The model file names no subsystems; reactions are grouped by the subsystem or pathway that their identifiers have in BiGG, VMH, KEGG or MetaCyc, so a group may be only a fragment of its pathway.

- Cadmium [periplasm] => Cadmium [cytosol]. Cadmium (+2) transport in via permease (no H+), no gene assigned.
- H+ [cytosol] + 2 Chloride [periplasm] => 2 Chloride [cytosol] + H+ [periplasm]. Chloride transport out via proton antiport (2:1) (periplasm), encoded by BUE77_RS00860.
- 4 Cu+ + 4 H+ + O2 => 4 Cu2+ + 2 H2O in the periplasm. Cuprous Oxidase (Cu+1) (EC 1.16.3), encoded by BUE77_RS07655.
- Cu2+ [periplasm] => Cu2+ [cytosol]. Copper transport in via permease (no H+), no gene assigned.
- ATP [cytosol] + Cu2+ [cytosol] + H2O [cytosol] => ADP [cytosol] + H+ [cytosol] + Phosphate [cytosol] + Cu2+ [periplasm]. Copper (Cu+2) ABC transporter (periplasm) (EC 3.6.3.4), encoded by BUE77_RS03430.
- ATP [cytosol] + H2O [cytosol] + Fe2+ [periplasm] => ADP [cytosol] + Fe2+ [cytosol] + H+ [cytosol] + Phosphate [cytosol]. Iron (II) transport via ABC system (periplasm), encoded by era or BUE77_RS02425.
- ATP [cytosol] + H2O [cytosol] + Fe-enterobactin [periplasm] => ADP [cytosol] + Fe-enterobactin [cytosol] + H+ [cytosol] + Phosphate [cytosol]. Fe-enterobactin transport via ABC system (periplasm) (EC 3.6.3.34), no gene assigned.
- Fe-enterobactin + 3 H2O => 3 2,3-dihydroxybenzoylserine + Fe3+ + 3 H+ in the cytosol. Enterochelin Esterase (Fe containing), no gene assigned.
- FADH2 + 2 Fe-enterobactin => 2 Enterochelin + FAD + 2 Fe2+ + 2 H+ in the cytosol. Fe-enterobactin reduction (Fe(III)-unloading), no gene assigned.
- Enterochelin [periplasm] + H+ [periplasm] => H+ [cytosol] + Enterochelin [extracellular space]. Enterochelin transport (secretion periplasm), no gene assigned.
- 4 Fe2+ + 4 H+ + O2 => 4 Fe3+ + 2 H2O in the periplasm. Ferroxidase (EC 1.16.3.1), encoded by BUE77_RS07655.
- H+ [periplasm] + Potassium [periplasm] => H+ [cytosol] + Potassium [cytosol]. Potassium transport in via proton symport (periplasm), encoded by BUE77_RS01295.
- ATP [cytosol] + H2O [cytosol] + Magnesium [periplasm] => ADP [cytosol] + H+ [cytosol] + Magnesium [cytosol] + Phosphate [cytosol]. Magnesium (Mg+2) ABC transporter (ubtake, periplasm) (EC 3.6.3.2), encoded by BUE77_RS00750 or BUE77_RS07255 or mgtA.
- Ammonium [periplasm] <=> Ammonium [cytosol]. Ammonia reversible transport (periplasm), spontaneous (no gene).
- O2 [periplasm] <=> O2 [cytosol]. O2 transport via diffusion (periplasm), spontaneous (no gene).
- H+ [periplasm] + Phosphate [periplasm] <=> H+ [cytosol] + Phosphate [cytosol]. Phosphate reversible transport via symport (periplasm), encoded by BUE77_RS02805.
- ATP [cytosol] + H2O [cytosol] + Salmochelin-S4-Fe-III [periplasm] => ADP [cytosol] + H+ [cytosol] + Phosphate [cytosol] + Salmochelin-S4-Fe-III [cytosol]. Salmochelin S4 Fe III transport via ABC system periplasm, no gene assigned.
- FADH2 + 2 Salmochelin-S4-Fe-III => FAD + 2 Fe2+ + 2 H+ + 2 Salmochelin-S4 in the cytosol. Salmochelin S4 Fe III reduction Fe III unloading, no gene assigned.
- H+ [periplasm] + Salmochelin-S4 [periplasm] => H+ [cytosol] + Salmochelin-S4 [extracellular space]. Salmochelin S4 transport secretion periplasm, no gene assigned.
- ATP [cytosol] + H2O [cytosol] + Nickel [cytosol] => ADP [cytosol] + H+ [cytosol] + Phosphate [cytosol] + Nickel [periplasm]. Nickle (Ni+2) ABC transporter (periplasm) (EC 3.6.3.24), no gene assigned.
- ATP [cytosol] + H2O [cytosol] + Nickel [periplasm] => ADP [cytosol] + H+ [cytosol] + Nickel [cytosol] + Phosphate [cytosol]. Nickel transport via ABC system (uptake, periplasm) (EC 3.6.3.24), encoded by mgtA.